Metabolism of xenobiotics by cytochrome P450 in Gardnerella vaginalis
Subsystem of 2702.511 (emmamglass/bacterialvaginosis_interactions), a genome-scale metabolic model of Gardnerella vaginalis. It holds 20 reactions and 2 genes.
The model file names no subsystems; reactions are grouped by the subsystem or pathway that their identifiers have in BiGG, VMH, KEGG or MetaCyc, so a group may be only a fragment of its pathway.
The model names genes by KEGG entries, such as abs:AZOBR_p1130155. These are probably homologs, not this organism's own genes.

1. glutathione-S-transferase, EC 2.5.1.18
   2,3-Epoxyaflatoxin B1 + GSH <=> Aflatoxin B1exo-8,9-epoxide-GSH  (cytosol)
   Genes: abs:AZOBR_p1130155

2. 1,1-Dichloroethylene-Epoxide:Glutathione S-(Chloroepoxyethyl)Transferase [2-(S-Glutathionyl)Acetyl-Chloride-Forming], EC 2.5.1.18
   2,2-Dichlorooxirane + GSH <=> 2-(S-Glutathionyl)acetyl chloride + H+ + Cl-  (cytosol)
   Genes: abs:AZOBR_p1130155

3. Trichloroethene:Glutathione S-(1,2-Dichlorovinyl)Transferase, EC 2.5.1.18
   TCE + GSH <=> DCVG + H+ + Cl-  (cytosol)
   Genes: abs:AZOBR_p1130155

4. 2-(S-Glutathionyl)Acetyl-Chloride:Glutathione 2-(S-Glutathionyl)Acetyltransferase, EC 2.5.1.18
   GSH + 2-(S-Glutathionyl)acetyl chloride <=> 2-(S-Glutathionyl)acetyl glutathione + H+ + Cl-  (cytosol)
   Genes: abs:AZOBR_p1130155

5. Chloroacetyl-Chloride:Glutathione S-Chloroacetyltransferase, EC 2.5.1.18
   Chloroacetyl chloride + GSH <=> S-(2-Chloroacetyl)glutathione + H+ + Cl-  (cytosol)
   Genes: abs:AZOBR_p1130155

6. 1-Nitro-5-Hydroxy-6-Glutathionyl-5,6-Dihydronaphthalene Glutathione-Lyase (Epoxide-Forming), EC 2.5.1.18
   1-Nitronaphthalene-5,6-oxide + GSH <=> 1-Nitro-5-hydroxy-6-glutathionyl-5,6-dihydronaphthalene  (cytosol)
   Genes: abs:AZOBR_p1130155

7. 1-Nitro-7-Hydroxy-8-Glutathionyl-7,8-Dihydronaphthalene Glutathione-Lyase (Epoxide-Forming), EC 2.5.1.18
   1-Nitronaphthalene-7,8-oxide + GSH <=> 1-Nitro-7-hydroxy-8-glutathionyl-7,8-dihydronaphthalene  (cytosol)
   Genes: abs:AZOBR_p1130155

8. 2,3-Dihydro-2-S-Glutathionyl-3-Hydroxy Bromobenzene Glutathione-Lyase (Epoxide-Forming), EC 2.5.1.18
   Bromobenzene-2,3-oxide + GSH <=> 2,3-Dihydro-2-S-glutathionyl-3-hydroxy bromobenzene  (cytosol)
   Genes: abs:AZOBR_p1130155

9. 7,8-dihydro-7-hydroxy-8-S-glutathionyl-benzo[a]pyrene hydrolase, EC 2.5.1.18
   Benzo[a]pyrene-cis-7,8-dihydrodiol + GSH <=> 7,8-Dihydro-7-hydroxy-8-S-glutathionyl-benzo[a]pyrene + H2O  (cytosol)
   Genes: abs:AZOBR_p1130155

10. (1S)-Hydroxy-(2S)-Glutathionyl-1,2-Dihydronaphthalene Glutathione-Lyase (Epoxide-Forming), EC 2.5.1.18
   (1S,2R)-Naphthalene epoxide + GSH <=> (1S)-Hydroxy-(2S)-glutathionyl-1,2-dihydronaphthalene  (cytosol)
   Genes: abs:AZOBR_p1130155

11. S-(2,2-Dichloro-1-Hydroxy)Ethyl-Glutathione 2,2-Dichloroacetaldehyde-Lyase (Glutathione-Forming), EC 2.5.1.18
   2,2-Dichloroacetaldehyde + GSH <=> S-(2,2-Dichloro-1-hydroxy)ethyl glutathione  (cytosol)
   Genes: abs:AZOBR_p1130155

12. 4,5-Dihydro-4-Hydroxy-5-S-Glutathionyl-Benzo[A]Pyrene Glutathione-Lyase (Epoxide-Forming), EC 2.5.1.18
   Benzo[a]pyrene-4,5-oxide + GSH <=> 4,5-Dihydro-4-hydroxy-5-S-glutathionyl-benzo[a]pyrene  (cytosol)
   Genes: abs:AZOBR_p1130155

13. 2-Bromoacetaldehyde:Glutathione S-(Formylmethyl)Transferase, EC 2.5.1.18
   2-Bromoacetaldehyde + GSH <=> HBr + S-(Formylmethyl)glutathione + H+  (cytosol)
   Genes: abs:AZOBR_p1130155

14. 1,2-Dibromoethane:Glutathione Ethylenetransferase, EC 2.5.1.18
   1,2-Dibromoethane + GSH <=> Glutathione episulfonium ion + H+ + 2 HBr  (cytosol)
   Genes: abs:AZOBR_p1130155

15. (1R)-Glutathionyl-(2R)-Hydroxy-1,2-Dihydronaphthalene Glutathione-Lyase (Epoxide-Forming), EC 2.5.1.18
   GSH + (1S,2R)-Naphthalene epoxide <=> (1R)-Glutathionyl-(2R)-hydroxy-1,2-dihydronaphthalene  (cytosol)
   Genes: abs:AZOBR_p1130155

16. 3,4-Dihydro-3-Hydroxy-4-S-Glutathionyl Bromobenzene Glutathione-Lyase (Epoxide-Forming), EC 2.5.1.18
   Bromobenzene-3,4-oxide + GSH <=> 3,4-Dihydro-3-hydroxy-4-S-glutathionyl bromobenzene  (cytosol)
   Genes: abs:AZOBR_p1130155

17. 1-Nitro-5-Glutathionyl-6-Hydroxy-5,6-Dihydronaphthalene Glutathione-Lyase (Epoxide-Forming), EC 2.5.1.18
   GSH + 1-Nitronaphthalene-5,6-oxide <=> 1-Nitro-5-glutathionyl-6-hydroxy-5,6-dihydronaphthalene  (cytosol)
   Genes: abs:AZOBR_p1130155

18. (1R)-Hydroxy-(2R)-Glutathionyl-1,2-Dihydronaphthalene Glutathione-Lyase (Epoxide-Forming), EC 2.5.1.18
   (1R,2S)-Naphthalene epoxide + GSH <=> (1R)-Hydroxy-(2R)-glutathionyl-1,2-dihydronaphthalene  (cytosol)
   Genes: abs:AZOBR_p1130155

19. 1-Nitro-7-Glutathionyl-8-Hydroxy-7,8-Dihydronaphthalene Glutathione-Lyase (Epoxide-Forming), EC 2.5.1.18
   GSH + 1-Nitronaphthalene-7,8-oxide <=> 1-Nitro-7-glutathionyl-8-hydroxy-7,8-dihydronaphthalene  (cytosol)
   Genes: abs:AZOBR_p1130155

20. Trichloroethanol:NAD+ oxidoreductase, EC 1.1.1.1
   Chloral hydrate + NADH + H+ <=> Trichloroethanol + H2O + NAD  (cytosol)
   Genes: gvg:HMPREF0421_20841

Genes: abs:AZOBR_p1130155, gvg:HMPREF0421_20841